1316254.3 (emmamglass/PATHGENN): Porphyrin and chlorophyll metabolism
Organism: Veillonella parvula HSIVP1
45 reactions and 54 genes.
The model file names no subsystems; reactions are grouped by the subsystem or pathway that their identifiers have in BiGG, VMH, KEGG or MetaCyc, so a group may be only a fragment of its pathway.
The model names genes by KEGG entries, such as vpr:Vpar_0903. These are probably homologs, not this organism's own genes.

reaction | equation | compartment | EC | gene rule | PMID
ATP:cobinamide Cobeta-adenosyltransferase | Cobinamide + ATP ⇌ Triphosphate + Adenosyl cobinamide | cytosol | 2.5.1.17 | vpr:Vpar_0903 or vpr:Vpar_1843 or vpr:Vpar_1128 | -
ATP:cob(I)yrinic acid-a,c-diamide Cobeta-adenosyltransferase | Cob(I)yrinate diamide + ATP ⇌ Adenosyl cobyrinate diamide + Triphosphate | cytosol | 2.5.1.17 | vpr:Vpar_0903 or vpr:Vpar_1843 or vpr:Vpar_1128 | -
Atp:Cob(I)Alamin Co-Beta-Adenosyltransferase | Cbl + ATP ⇌ Calomide + Triphosphate | cytosol | 2.5.1.17 | vpr:Vpar_0903 or vpr:Vpar_1843 or vpr:Vpar_1128 | -
Cobs | alpha-Ribazole + Adenosylcobinamide-GDP ⇌ H+ + GMP + Calomide | cytosol | 2.7.8.26 | vpr:Vpar_0908 | -
adenosylcobyric acid synthase (glutamine-hydrolysing) | 4 H2O + 4 ATP + 4 L-Glutamine + Adenosyl cobyrinate diamide ⇌ Adenosylcobyric acid + 4 ADP + 4 Phosphate + 4 L-Glutamate + 4 H+ | cytosol | 6.3.5.10 | vpr:Vpar_0906 | -
Cobyrinate:L-Glutamine Amido-Ligase (Adp-Forming) | 2 H2O + 2 ATP + 2 L-Glutamine + Cobyrinate ⇌ Cob(II)yrinate diamide + 2 ADP + 2 Phosphate + 2 L-Glutamate + 2 H+ | cytosol | 6.3.5.11 | vpr:Vpar_1129 | -
rxn06887 | 2 H2O + 2 ATP + 2 L-Glutamine + Hydrogenobyrinate ⇌ Hydrogenobyrinate diamide + 2 ADP + 2 Phosphate + 2 L-Glutamate + 2 H+ | cytosol | 6.3.5.9 | vpr:Vpar_1129 | -
Hydrogenobyrinic-Acid-A,C-Diamide:Cobalt Cobalt-Ligase (Adp-Forming) | Co2+ + H2O + ATP + Hydrogenobyrinate diamide ⇌ ADP + Phosphate + 5 H+ + Cob(II)yrinate diamide | cytosol | 6.6.1.2 | vpr:Vpar_0072 | -
adenosylcobinamide amidohydrolase | 1-Aminopropan-2-ol + Adenosylcobyric acid ⇌ H2O + Adenosyl cobinamide | cytosol | 3.5.1.90 | dho:Dia5BBH33_05930 | -
rxn04413 | GTP + Adenosyl cobinamide ⇌ GDP + Adenosyl cobinamide phosphate + H+ | cytosol | 2.7.1.156 | vpr:Vpar_0905 | -
Adenosyl cobinamide phosphate guanyltransferase | GTP + Adenosyl cobinamide phosphate ⇌ Adenosylcobinamide-GDP + PPi | cytosol | 2.7.7.62 | vpr:Vpar_0905 | -
Adenosyl cobinamide kinase | Adenosyl cobinamide + ATP ⇌ Adenosyl cobinamide phosphate + ADP + H+ | cytosol | 2.7.1.156 | vpr:Vpar_0905 | -
Adenosylcobinamide-Phosphate Synthase | ATP + (R)-1-Aminopropan-2-yl phosphate + Adenosylcobyric acid ⇌ ADP + Phosphate + H+ + Adenosyl cobinamide phosphate | cytosol | 6.3.1.10 | vpr:Vpar_0907 | -
adenosylcobyric acid:(R)-1-aminopropan-2-ol ligase (ADP-forming) | ATP + 1-Aminopropan-2-ol + Adenosylcobyric acid ⇌ ADP + Phosphate + H+ + Adenosyl cobinamide | cytosol | 6.3.1.10 | vpr:Vpar_0907 | -
CobT | Dimethylbenzimidazole + Nicotinate ribonucleotide ⇌ Niacin + H+ + alpha-Ribazole 5'-phosphate | cytosol | 2.4.2.21 | vdn:NCTC11831_01573 or vpr:Vpar_1456 or bpl:BURPS1106A_1037 or vpr:Vpar_1602 | -
alpha-ribazole 5-phosphate phosphatase | alpha-Ribazole 5'-phosphate + H2O → alpha-Ribazole + Phosphate | cytosol | 3.1.3.73 | thep:DYI95_010310 or vpr:Vpar_0911 | -
precorrin-8X methylmutase | Cobalt-precorrin 8 ⇌ Cobyrinate + H+ | cytosol | 5.4.1.2, 5.4.99.60 | pser:ABRG53_b020 or vpr:Vpar_1139 | -
Precorrin 8X 11,12-methylmutase | Precorrin 8 + 3 H+ ⇌ Hydrogenobyrinate | cytosol | 5.4.1.2, 5.4.99.61 | pser:ABRG53_b020 or vpr:Vpar_1139 | -
S-Adenosyl-L-methionine:precorrin-3B C17-methyltransferase | Precorrin 3B + S-Adenosyl-L-methionine ⇌ Precorrin 4 + S-Adenosyl-homocysteine + 2 H+ | cytosol | 2.1.1.131 | vpr:Vpar_1141 | -
S-Adenosyl-L-methionine:precorrin-4 C20-methyltransferase | Precorrin 2 + S-Adenosyl-L-methionine ⇌ Precorrin 3A + S-Adenosyl-homocysteine + H+ | cytosol | 2.1.1.130 | vpr:Vpar_1130 | -
S-adenosyl-L-methionine:cobalt-factor-II C20-methyltransferase | Cobalt-precorrin 2 + S-Adenosyl-L-methionine ⇌ Cobalt-factor III + S-Adenosyl-homocysteine + H+ | cytosol | 2.1.1.151 | vpr:Vpar_1130 | -
precorrin-3B C17-methyltransferase | Cobalt-precorrin 3 + S-Adenosyl-L-methionine ⇌ Cobalt-precorrin 4 + S-Adenosyl-homocysteine + H+ | cytosol | 2.1.1.131 | vpr:Vpar_1141 | -
S-Adenosyl-L-Methionine:Cobalt-Precorrin-5B (C1)-Methyltransferase | Cobalt-precorrin 5B + S-Adenosyl-L-methionine ⇌ Cobalt-precorrin 6 + S-Adenosyl-homocysteine + H+ | cytosol | 2.1.1.195 | fpr:FP2_02770 or pth:PTH_0951 or vpr:Vpar_1146 or fpa:FPR_29210 | -
Uroporphyrinogen Methyltransferase | 2 S-Adenosyl-L-methionine + UroporphyrinogenIII ⇌ 2 S-Adenosyl-homocysteine + H+ + Precorrin 2 | cytosol | 2.1.1.107 | dee:HQN60_12895 or vpr:Vpar_1424 | -
S-adenosyl-L-methionine:precorrin-4 C11 methyltransferase | S-Adenosyl-L-methionine + Precorrin 4 ⇌ Precorrin 5 + S-Adenosyl-homocysteine + H+ | cytosol | 2.1.1.133 | vpr:Vpar_1143 | -
Precorrin-4 C11-Methyltransferase | S-Adenosyl-L-methionine + Cobalt-precorrin 4 ⇌ S-Adenosyl-homocysteine + Cobalt-precorrin 5 | cytosol | 2.1.1.133 | vpr:Vpar_1143 | -
Magnesium Protoporphyrin Ix Methyltransferase | S-Adenosyl-L-methionine + H+ + Mg-protoporphyrin IX ⇌ Mg-Protoporphyrin IX 13-monomethyl ester + S-Adenosyl-homocysteine | cytosol | 2.1.1.11 | cwa:CwatDRAFT_2923 | -
Cobalt-Precorrin5A Hydrolase | Cobalt-precorrin 5 + H2O ⇌ H+ + Acetaldehyde + Cobalt-precorrin 5B | cytosol | 3.7.1.12 | vpr:Vpar_1142 | -
S-Adenosyl-L-methionine:uroporphyrin-III C-methyltransferase | NAD + Precorrin 2 ⇌ NADH + 2 H+ + Sirohydrochlorin | cytosol | 1.3.1.76 | vpr:Vpar_1427 or dee:HQN60_12895 | -
Sirohydrochlorin Ferrochelatase | Sirohydrochlorin + Fe2+ ⇌ Siroheme + 2 H+ | cytosol | 4.99.1.4 | vpr:Vpar_1427 or dee:HQN60_12895 | -
Anaerobic Cobalt Chelatase | Co2+ + Sirohydrochlorin ⇌ 2 H+ + Cobalt-precorrin 2 | cytosol | 4.99.1.3 | kal:KALB_1452 or vbc:C5Q97_14600 or vpr:Vpar_1135 or vpr:Vpar_1132 or vpr:Vpar_1131 | -
precorrin-6A reductase | NADPH + 2 H+ + Cobalt-precorrin 6 ⇌ Cobalt-precorrin 6B + NADP | cytosol | 1.3.1.54 | vpr:Vpar_1140 | -
RXN-10642 | UroporphyrinogenI + 4 H+ → CoproporphyrinogenI + 4 CO2 | cytosol | 4.1.1.37 | vpr:Vpar_0216 | -
precorrin-6Y:NADP+ oxidoreductase | Precorrin 6B + NADP ⇌ Precorrin 6A + NADPH + H+ | cytosol | 1.3.1.54 | vpr:Vpar_1140 | -
(S)-4-Amino-5-oxopentanoate 4,5-aminomutase | L-Glutamate1-semialdehyde ⇌ 5-Aminolevulinate | cytosol | 5.4.3.8 | vpr:Vpar_1422 | -
5-Aminolevulinate hydro-lyase(adding 5-aminolevulinate and | 2 5-Aminolevulinate → 2 H2O + H+ + Porphobilinogen | cytosol | 4.2.1.24 | vdn:NCTC11831_01529 | -
(4-[2-carboxyethyl]-3-[carboxymethyl]pyrrol-2-yl)methyltransferase (hydrolysing) | 4 Porphobilinogen + H2O → Hydroxymethylbilane + 4 NH3 | cytosol | 2.5.1.61, 4.3.1.8 | vpr:Vpar_1425 | -
Hydroxymethylbilane hydro-lyase(cyclizing) | Hydroxymethylbilane ⇌ H2O + UroporphyrinogenIII | cytosol | 4.2.1.75 | vpr:Vpar_1424 | -
Uroporphyrinogen Iii Decarboxylase | UroporphyrinogenIII + 4 H+ → CoproporphyrinogenIII + 4 CO2 | cytosol | 4.1.1.37 | vpr:Vpar_0216 | -
Coproporphyrinogen-Iii:S-Adenosyl-L-Methionine Oxidoreductase(Decarboxylating) | 2 S-Adenosyl-L-methionine + CoproporphyrinogenIII ⇌ ProtoporphyrinogenIX + 2 5'-Deoxyadenosine + 2 CO2 + 2 L-Methionine | cytosol | 1.3.98.3, 1.3.99.22 | bts:Btus_1224 or vpr:Vpar_0878 or grl:LPB144_08830 or vpr:Vpar_1209 or ctc:CTC_02538 or ctae:BGI42_04245 | -
Protoporphyrinogen Oxidase (Ppox) | 3 O2 + 2 ProtoporphyrinogenIX ⇌ 6 H2O + 2 Protoporphyrin | cytosol | 1.3.3.4 | vpr:Vpar_0218 | -
FCLT | Protoporphyrin + Fe2+ ⇌ Heme + 2 H+ | cytosol | 4.99.1.1 | aji:C0Z10_02090 or vpr:Vpar_0217 | -
Magnesium-protoporphyrin IX chelatase | Mg + H2O + ATP + Protoporphyrin ⇌ Mg-protoporphyrin IX + ADP + Phosphate + 3 H+ | cytosol | 6.6.1.1 | sta:STHERM_c13550 or vpr:Vpar_0070 or vpr:Vpar_0071 | -
threonine-phosphate synthase | L-Threonine + ATP ⇌ ADP + H+ + L-Threonine phosphate | cytosol | 2.7.1.-, 2.7.1.177 | vpr:Vpar_0909 | -
L-threonine-O-3-phosphate carboxy-lyase | L-Threonine phosphate + H+ → (R)-1-Aminopropan-2-yl phosphate + CO2 | cytosol | 4.1.1.81 | vpr:Vpar_0910 | -